# Biosynthesis of secondary metabolites - Rhodococcus sp. p52 (part 3 of 3)
KEGG pathway rhq01110
Organism: Rhodococcus sp. p52 (Prokaryotes > Bacteria > Actinomycetota > Rhodococcus)
Projected from a reference pathway through KEGG orthologs, so not all of it need apply to this organism.
Only part of this genome's gene assignments is listed here.

[Further reactions]
* L-Glutamate 5-semialdehyde <=> L-Glutamyl 5-phosphate. L-Glutamate 5-semialdehyde + Orthophosphate + NADP+ <=> L-Glutamyl 5-phosphate + NADPH + H+ (R03313, EC 1.2.1.41). Catalysed by glutamate-5-semialdehyde dehydrogenase: IM25_20635.
* N-Acetyl-L-glutamate 5-semialdehyde <=> N-Acetyl-L-glutamate 5-phosphate. N-Acetyl-L-glutamate 5-semialdehyde + Orthophosphate + NADP+ <=> N-Acetyl-L-glutamate 5-phosphate + NADPH + H+ (R03443, EC 1.2.1.38). Catalysed by N-acetyl-gamma-glutamyl-phosphate reductase: IM25_15000, IM25_18910.
* sn-Glycerol 3-phosphate <=> Glycerone phosphate. sn-Glycerol 3-phosphate + NAD+ <=> Glycerone phosphate + NADH + H+ (R00842, EC 1.1.1.94). Catalysed by glycerol-3-phosphate dehydrogenase (NAD(P)+): IM25_04980, IM25_20650.
* sn-Glycerol 3-phosphate <=> Glycerone phosphate. sn-Glycerol 3-phosphate + NADP+ <=> Glycerone phosphate + NADPH + H+ (R00844, EC 1.1.1.94). Catalysed by glycerol-3-phosphate dehydrogenase (NAD(P)+): IM25_04980, IM25_20650.
* sn-Glycerol 3-phosphate <=> Glycerone phosphate. sn-Glycerol 3-phosphate + FAD <=> Glycerone phosphate + FADH2 (R00848, EC 1.1.5.3). Catalysed by glycerol-3-phosphate dehydrogenase: IM25_22210.
* sn-Glycerol 3-phosphate <=> 1-Acyl-sn-glycerol 3-phosphate. sn-Glycerol 3-phosphate + Acyl-CoA <=> 1-Acyl-sn-glycerol 3-phosphate + CoA (R00851, EC 2.3.1.15). Catalysed by glycerol-3-phosphate O-acyltransferase: IM25_10020.
* D-Ribulose 5-phosphate <=> D-Xylulose 5-phosphate (R01529, EC 5.1.3.1). Catalysed by ribulose-phosphate 3-epimerase: IM25_16465.
* 2-Polyprenyl-6-methoxy-1,4-benzoquinone <=> 2-Polyprenyl-3-methyl-6-methoxy-1,4-benzoquinone. 2-Polyprenyl-6-methoxy-1,4-benzoquinone + S-Adenosyl-L-methionine <=> 2-Polyprenyl-3-methyl-6-methoxy-1,4-benzoquinone + S-Adenosyl-L-homocysteine (R08774). Catalysed by demethylmenaquinone methyltransferase / 2-methoxy-6-polyprenyl-1,4-benzoquinol methylase: IM25_01000.
* D-Fructose 6-phosphate <=> D-Fructose 1,6-bisphosphate. ATP + D-Fructose 6-phosphate <=> ADP + D-Fructose 1,6-bisphosphate (R00756, EC 2.7.1.11). Catalysed by 6-phosphofructokinase 2: IM25_16455; ATP-dependent phosphofructokinase / diphosphate-dependent phosphofructokinase: IM25_20790.
* D-Fructose 1,6-bisphosphate <=> Glycerone phosphate + D-Glyceraldehyde 3-phosphate (R01068, EC 4.1.2.13). Catalysed by fructose-bisphosphate aldolase, class II: IM25_02340.
* D-Glyceraldehyde 3-phosphate <=> Glycerone phosphate (R01015, EC 5.3.1.1). Catalysed by triosephosphate isomerase (TIM): IM25_16525.
* D-Glyceraldehyde 3-phosphate <=> 3-Phospho-D-glyceroyl phosphate. D-Glyceraldehyde 3-phosphate + Orthophosphate + NAD+ <=> 3-Phospho-D-glyceroyl phosphate + NADH + H+ (R01061, EC 1.2.1.12). Catalysed by glyceraldehyde 3-phosphate dehydrogenase (phosphorylating): IM25_16515, IM25_17500.
* D-Glyceraldehyde 3-phosphate + D-Fructose 6-phosphate <=> D-Erythrose 4-phosphate + D-Xylulose 5-phosphate. D-Fructose 6-phosphate + D-Glyceraldehyde 3-phosphate <=> D-Erythrose 4-phosphate + D-Xylulose 5-phosphate (R01067, EC 2.2.1.1). Catalysed by transketolase: IM25_16585.
* D-Glyceraldehyde 3-phosphate + Sedoheptulose 7-phosphate <=> D-Xylulose 5-phosphate + D-Ribose 5-phosphate. Sedoheptulose 7-phosphate + D-Glyceraldehyde 3-phosphate <=> D-Ribose 5-phosphate + D-Xylulose 5-phosphate (R01641, EC 2.2.1.1). Catalysed by transketolase: IM25_16585.
* D-Ribose 5-phosphate <=> 5-Phospho-alpha-D-ribose 1-diphosphate. ATP + D-Ribose 5-phosphate <=> AMP + 5-Phospho-alpha-D-ribose 1-diphosphate (R01049, EC 2.7.6.1). Catalysed by ribose-phosphate pyrophosphokinase: IM25_11380.
* D-Ribose 5-phosphate <=> D-Ribulose 5-phosphate (R01056, EC 5.3.1.6). Catalysed by ribose 5-phosphate isomerase B: IM25_14495.
* D-Glyceraldehyde 3-phosphate + Sedoheptulose 7-phosphate <=> D-Erythrose 4-phosphate + D-Fructose 6-phosphate. Sedoheptulose 7-phosphate + D-Glyceraldehyde 3-phosphate <=> D-Erythrose 4-phosphate + D-Fructose 6-phosphate (R08575, EC 2.2.1.2). Catalysed by transaldolase: IM25_16580.
* D-Fructose 6-phosphate <=> D-Fructose 1,6-bisphosphate. D-Fructose 1,6-bisphosphate + H2O <=> D-Fructose 6-phosphate + Orthophosphate (R00762, EC 3.1.3.11). Catalysed by fructose-1,6-bisphosphatase II: IM25_11690.
* D-Fructose 6-phosphate <=> D-Fructose 1,6-bisphosphate. Diphosphate + D-Fructose 6-phosphate <=> Orthophosphate + D-Fructose 1,6-bisphosphate (R00764, EC 2.7.1.90). Catalysed by ATP-dependent phosphofructokinase / diphosphate-dependent phosphofructokinase: IM25_20790.
* 2-Oxoadipate <=> Glutaryl-CoA. 2-Oxoadipate + CoA + NAD+ <=> Glutaryl-CoA + CO2 + NADH + H+ (R01933, EC 1.2.1.-). Catalysed by dihydrolipoyl dehydrogenase: IM25_01670.
* Glutaryl-CoA <=> Crotonoyl-CoA. Glutaryl-CoA + Electron-transferring flavoprotein <=> Crotonoyl-CoA + Reduced electron-transferring flavoprotein + CO2 (R02488, EC 1.3.8.6). Catalysed by glutaryl-CoA dehydrogenase: IM25_04660.
* Indole <=> L-Tryptophan. L-Serine + Indole <=> L-Tryptophan + H2O (R00674, EC 4.2.1.20). Catalysed by tryptophan synthase alpha chain: IM25_19350; tryptophan synthase beta chain: IM25_19355; tryptophan synthase beta chain: IM25_12610.
* Urea <=> Urea-1-carboxylate. ATP + Urea + HCO3- <=> ADP + Orthophosphate + Urea-1-carboxylate (R00774, EC 6.3.4.6). Catalysed by urea/guanidine carboxylase: IM25_12870.
* Urea-1-carboxylate <=> CO2. Urea-1-carboxylate + H2O <=> 2 CO2 + 2 Ammonia (R00005, EC 3.5.1.54). Catalysed by allophanate hydrolase: IM25_01640.
* L-Arginine <=> L-Citrulline. L-Arginine + H2O <=> L-Citrulline + Ammonia (R00552, EC 3.5.3.6). Catalysed by arginine deiminase: IM25_11140.
* Propanoyl-CoA <=> (S)-Methylmalonyl-CoA. ATP + Propanoyl-CoA + HCO3- <=> ADP + Orthophosphate + (S)-Methylmalonyl-CoA (R01859, EC 6.4.1.3). Catalysed by acetyl-CoA/propionyl-CoA/long-chain acyl-CoA carboxylase, biotin carboxylase, biotin carboxyl carrier protein: IM25_22110; acetyl-CoA/propionyl-CoA carboxylase carboxyl transferase subunit: IM25_20250; propionyl-CoA/long-chain acyl-CoA carboxylase carboxyl transferase subunit: IM25_22075; acyl-CoA carboxylase epsilon subunit: IM25_22080.
* Prephenate <=> 3-(4-Hydroxyphenyl)pyruvate. Prephenate + NAD+ <=> 3-(4-Hydroxyphenyl)pyruvate + CO2 + NADH + H+ (R01728, EC 1.3.1.12). Catalysed by prephenate dehydrogenase: IM25_07700.
* Isocitrate <=> Oxalosuccinate. Isocitrate + NADP+ <=> Oxalosuccinate + NADPH + H+ (R01899, EC 1.1.1.42). Catalysed by isocitrate dehydrogenase: IM25_17165, IM25_22365.
* Oxalosuccinate <=> 2-Oxoglutarate. Oxalosuccinate <=> 2-Oxoglutarate + CO2 (R00268, EC 1.1.1.42). Catalysed by isocitrate dehydrogenase: IM25_17165, IM25_22365.
* (S)-Malate <=> Oxaloacetate. (S)-Malate + Quinone <=> Oxaloacetate + Hydroquinone (R00361, EC 1.1.5.4). Catalysed by malate dehydrogenase (quinone): IM25_15285, IM25_17110.
* (S)-Malate <=> Fumarate. (S)-Malate <=> Fumarate + H2O (R01082, EC 4.2.1.2). Catalysed by fumarate hydratase, class I: IM25_12120; fumarate hydratase, class II: aspA (IM25_11685).
* D-Glucose 1-phosphate <=> alpha-D-Glucose 6-phosphate (R00959, EC 5.4.2.2). Catalysed by phosphoglucomutase: IM25_21245.
* alpha-D-Glucose 6-phosphate <=> beta-D-Glucose 6-phosphate (R02739, EC 5.3.1.9). Catalysed by glucose-6-phosphate isomerase: IM25_03710, IM25_10915.
* beta-D-Glucose 6-phosphate <=> D-Glucono-1,5-lactone 6-phosphate. beta-D-Glucose 6-phosphate + NADP+ <=> D-Glucono-1,5-lactone 6-phosphate + NADPH + H+ (R02736, EC 1.1.1.363, 1.1.1.49). Catalysed by glucose-6-phosphate 1-dehydrogenase: IM25_16575.
* D-Glucono-1,5-lactone 6-phosphate <=> 6-Phospho-D-gluconate. D-Glucono-1,5-lactone 6-phosphate + H2O <=> 6-Phospho-D-gluconate (R02035, EC 3.1.1.31). Catalysed by 6-phosphogluconolactonase: IM25_16565.
* 6-Phospho-D-gluconate <=> D-Ribulose 5-phosphate. 6-Phospho-D-gluconate + NADP+ <=> D-Ribulose 5-phosphate + CO2 + NADPH + H+ (R01528, EC 1.1.1.44). Catalysed by 6-phosphogluconate dehydrogenase: IM25_18615.
* 6-Phospho-D-gluconate <=> D-Ribulose 5-phosphate. 6-Phospho-D-gluconate + NAD+ <=> D-Ribulose 5-phosphate + CO2 + NADH + H+ (R10221, EC 1.1.1.343). Catalysed by 6-phosphogluconate dehydrogenase: IM25_18615.
* beta-D-Glucose 6-phosphate <=> D-Glucono-1,5-lactone 6-phosphate. beta-D-Glucose 6-phosphate + NAD+ <=> D-Glucono-1,5-lactone 6-phosphate + NADH + H+ (R10907, EC 1.1.1.363). Catalysed by glucose-6-phosphate 1-dehydrogenase: IM25_16575.
* alpha-D-Glucose 6-phosphate <=> beta-D-Fructose 6-phosphate (R02740, EC 5.3.1.9). Catalysed by glucose-6-phosphate isomerase: IM25_03710, IM25_10915.
* alpha-D-Glucose 6-phosphate <=> D-Fructose 6-phosphate (R13199, EC 5.3.1.9). Catalysed by glucose-6-phosphate isomerase: IM25_03710, IM25_10915.
* D-Glucose 1-phosphate <=> D-Glucose 6-phosphate (R08639, EC 5.4.2.2). Catalysed by phosphoglucomutase: IM25_21245.
* D-Glucose 6-phosphate <=> D-Glucose. ATP + D-Glucose <=> ADP + D-Glucose 6-phosphate (R00299, EC 2.7.1.2). Catalysed by glucokinase: IM25_03255, IM25_19910.
* D-Glucose 6-phosphate <=> D-Fructose 6-phosphate (R00771, EC 5.3.1.9). Catalysed by glucose-6-phosphate isomerase: IM25_03710, IM25_10915.
* D-Glucose 6-phosphate <=> 1D-myo-Inositol 3-phosphate (R07324, EC 5.5.1.4). Catalysed by myo-inositol-1-phosphate synthase: IM25_05955.
* 1D-myo-Inositol 3-phosphate <=> myo-Inositol. 1D-myo-Inositol 3-phosphate + H2O <=> myo-Inositol + Orthophosphate (R01187, EC 3.1.3.25). Catalysed by myo-inositol-1(or 4)-monophosphatase: IM25_15830, IM25_19405.
* Starch <=> D-Glucose 1-phosphate. Starch + Orthophosphate <=> Amylose + D-Glucose 1-phosphate (R02111, EC 2.4.1.1). Catalysed by glycogen phosphorylase: IM25_14065; 4-alpha-glucanotransferase: IM25_13580.
* Starch <=> Maltose + Dextrin. Starch <=> Dextrin + Maltose (R02112, EC 3.2.1.1). Catalysed by maltose alpha-D-glucosyltransferase / alpha-amylase: IM25_10120.
* Maltodextrin <=> Maltose. Maltodextrin + H2O <=> Maltose (R11262, EC 3.2.1.1). Catalysed by maltose alpha-D-glucosyltransferase / alpha-amylase: IM25_10120.
* alpha,alpha-Trehalose <=> D-Glucose. alpha,alpha-Trehalose + H2O <=> 2 D-Glucose (R00010, EC 3.2.1.28). Catalysed by alpha,alpha-trehalase: IM25_20555.
* L-Homoserine <=> O-Succinyl-L-homoserine. Succinyl-CoA + L-Homoserine <=> CoA + O-Succinyl-L-homoserine (R01777, EC 2.3.1.46). Catalysed by homoserine O-acetyltransferase/O-succinyltransferase: IM25_04315, IM25_22370.
* O-Succinyl-L-homoserine <=> Succinate + L-Cystathionine. O-Succinyl-L-homoserine + L-Cysteine <=> L-Cystathionine + Succinate (R03260, EC 2.5.1.48). Catalysed by cystathionine gamma-synthase: IM25_11560.
* Succinate <=> Succinyl-CoA. ATP + Succinate + CoA <=> ADP + Orthophosphate + Succinyl-CoA (R00405, EC 6.2.1.5). Catalysed by succinyl-CoA synthetase alpha subunit: IM25_10945; succinyl-CoA synthetase beta subunit: IM25_10940.
* Succinate <=> Fumarate. Quinone + Succinate <=> Hydroquinone + Fumarate (R02164, EC 1.3.5.1). Catalysed by succinate dehydrogenase flavoprotein subunit: IM25_19580, IM25_22330; succinate dehydrogenase iron-sulfur subunit: IM25_19575, IM25_22335; succinate dehydrogenase cytochrome b subunit: IM25_22320; succinate dehydrogenase membrane anchor subunit: IM25_22325.
* Succinate <=> Succinyl-CoA. Succinyl-CoA + Acetate <=> Acetyl-CoA + Succinate (R10343, EC 2.8.3.18). Catalysed by succinyl-CoA:acetate CoA-transferase: IM25_14810.
* L-Threonine <=> 2-Oxobutanoate. L-Threonine <=> 2-Oxobutanoate + Ammonia (R00996, EC 4.3.1.19). Catalysed by threonine dehydratase: IM25_19670.
* Penicillin <=> Penicilloic acid. Penicillin + H2O <=> Penicilloic acid (R06363, EC 3.5.2.6). Catalysed by beta-lactamase class A: IM25_10455, IM25_10465.
* Fe-coproporphyrin III <=> Coproporphyrin III. Fe-coproporphyrin III + 2 H+ <=> Coproporphyrin III + Fe2+ (R11329, EC 4.99.1.9). Catalysed by protoporphyrin/coproporphyrin ferrochelatase: IM25_16725.
* Aminofructose 6-phosphate <=> Iminoerythrose 4-phosphate. Aminofructose 6-phosphate + D-Ribose 5-phosphate <=> Iminoerythrose 4-phosphate + Sedoheptulose 7-phosphate (R06590, EC 2.2.1.1). Catalysed by transketolase: IM25_16585.
* AMP <=> ADP. ATP + AMP <=> 2 ADP (R00127, EC 2.7.4.3). Catalysed by adenylate kinase: IM25_00315.
* IMP <=> 1-(5'-Phosphoribosyl)-5-formamido-4-imidazolecarboxamide. IMP + H2O <=> 1-(5'-Phosphoribosyl)-5-formamido-4-imidazolecarboxamide (R01127, EC 3.5.4.10). Catalysed by phosphoribosylaminoimidazolecarboxamide formyltransferase / IMP cyclohydrolase: IM25_10970.
* IMP <=> Xanthosine 5'-phosphate. IMP + NAD+ + H2O <=> Xanthosine 5'-phosphate + NADH + H+ (R01130, EC 1.1.1.205). Catalysed by IMP dehydrogenase: IM25_22545, IM25_22550.
* Xanthosine 5'-phosphate <=> Xanthine. Xanthosine 5'-phosphate + Diphosphate <=> Xanthine + 5-Phospho-alpha-D-ribose 1-diphosphate (R02142, EC 2.4.2.8). Catalysed by hypoxanthine phosphoribosyltransferase: IM25_08535.
* Xanthosine 5'-phosphate <=> Xanthosine. Xanthosine 5'-phosphate + H2O <=> Xanthosine + Orthophosphate (R02719, EC 3.1.3.5). Catalysed by 5'-nucleotidase: IM25_07620; 5'-nucleotidase: IM25_17595; 5'/3'-nucleotidase: IM25_01500.
* Xanthosine <=> Xanthine. Xanthosine + H2O <=> Xanthine + D-Ribose (R02143, EC 3.2.2.1). Catalysed by purine nucleosidase: IM25_05040.
* Xanthosine <=> Xanthine. Xanthosine + Orthophosphate <=> Xanthine + alpha-D-Ribose 1-phosphate (R02297, EC 2.4.2.1). Catalysed by purine-nucleoside phosphorylase: IM25_22260; purine/pyrimidine-nucleoside phosphorylase: IM25_17440.
* Sulfate <=> Adenylyl sulfate. ATP + Sulfate <=> Diphosphate + Adenylyl sulfate (R00529, EC 2.7.7.4). Catalysed by bifunctional enzyme CysN/CysC: IM25_13810; sulfate adenylyltransferase subunit 1: IM25_20510; sulfate adenylyltransferase subunit 2: IM25_13805, IM25_20505.
* L-Asparagine <=> L-Aspartate. ATP + L-Aspartate + L-Glutamine + H2O <=> AMP + Diphosphate + L-Asparagine + L-Glutamate (R00578, EC 6.3.5.4). Catalysed by asparagine synthase (glutamine-hydrolysing): IM25_20015.
* (S)-Lactate <=> Pyruvate. (S)-Lactate + NAD+ <=> Pyruvate + NADH + H+ (R00703, EC 1.1.1.27). Catalysed by L-lactate dehydrogenase: IM25_15950.
* Ethanol <=> Acetaldehyde. Ethanol + NADP+ <=> Acetaldehyde + NADPH + H+ (R00746, EC 1.1.1.2). Catalysed by alcohol dehydrogenase (NADP+): IM25_01565.
* Ethanol <=> Acetaldehyde. Ethanol + NAD+ <=> Acetaldehyde + NADH + H+ (R00754, EC 1.1.1.1). Catalysed by S-(hydroxymethyl)glutathione dehydrogenase / alcohol dehydrogenase: IM25_20265; alcohol dehydrogenase, propanol-preferring: IM25_02915, IM25_08110.
* 5-Phosphoribosylamine <=> 5-Phospho-alpha-D-ribose 1-diphosphate. 5-Phosphoribosylamine + Diphosphate + L-Glutamate <=> L-Glutamine + 5-Phospho-alpha-D-ribose 1-diphosphate + H2O (R01072, EC 2.4.2.14). Catalysed by amidophosphoribosyltransferase: IM25_09655.
* L-Leucine <=> 4-Methyl-2-oxopentanoate. L-Leucine + 2-Oxoglutarate <=> 4-Methyl-2-oxopentanoate + L-Glutamate (R01090, EC 2.6.1.42). Catalysed by branched-chain amino acid aminotransferase: IM25_20045.
* Butanoyl-CoA <=> Crotonoyl-CoA. Butanoyl-CoA + FAD <=> FADH2 + Crotonoyl-CoA (R01175, EC 1.3.3.6, 1.3.8.7). Catalysed by acyl-CoA oxidase: IM25_01165; acyl-CoA dehydrogenase: IM25_00795, IM25_03585, IM25_03605, IM25_04025, IM25_04530, IM25_04785, IM25_05225, IM25_05970, IM25_07270, IM25_10125, IM25_21590.
* beta-D-Glucose <=> beta-D-Glucose 6-phosphate. ATP + beta-D-Glucose <=> ADP + beta-D-Glucose 6-phosphate (R01600, EC 2.7.1.2). Catalysed by glucokinase: IM25_03255, IM25_19910.
* beta-D-Glucose <=> beta-D-Glucose 6-phosphate. Polyphosphate + beta-D-Glucose <=> Polyphosphate + beta-D-Glucose 6-phosphate (R02187, EC 2.7.1.63). Catalysed by polyphosphate glucokinase: IM25_15825.
* Apo-[acyl-carrier protein] <=> Acyl-carrier protein. CoA + Apo-[acyl-carrier protein] <=> Adenosine 3',5'-bisphosphate + Acyl-carrier protein (R01625, EC 2.7.8.7). Catalysed by holo-[acyl-carrier protein] synthase: IM25_04795, IM25_14180; enterobactin synthetase component D / holo-[acyl-carrier protein] synthase: IM25_15370.
* alpha-D-Glucose <=> alpha-D-Glucose 6-phosphate. ATP + alpha-D-Glucose <=> ADP + alpha-D-Glucose 6-phosphate (R01786, EC 2.7.1.2). Catalysed by glucokinase: IM25_03255, IM25_19910.
* (S)-3-Hydroxybutanoyl-CoA <=> Acetoacetyl-CoA. (S)-3-Hydroxybutanoyl-CoA + NAD+ <=> Acetoacetyl-CoA + NADH + H+ (R01975, EC 1.1.1.35). Catalysed by 3-hydroxyacyl-CoA dehydrogenase: IM25_21175; 3-hydroxyacyl-CoA dehydrogenase / enoyl-CoA hydratase / 3-hydroxybutyryl-CoA epimerase: IM25_08045.
* alpha-D-Glucose <=> alpha-D-Glucose 6-phosphate. Polyphosphate + alpha-D-Glucose <=> Polyphosphate + alpha-D-Glucose 6-phosphate (R02189, EC 2.7.1.63). Catalysed by polyphosphate glucokinase: IM25_15825.
* N-Acetylornithine <=> N-Acetyl-L-glutamate 5-semialdehyde. N-Acetylornithine + 2-Oxoglutarate <=> N-Acetyl-L-glutamate 5-semialdehyde + L-Glutamate (R02283, EC 2.6.1.11). Catalysed by acetylornithine/N-succinyldiaminopimelate aminotransferase: IM25_18895.
* Prunasin <=> Mandelonitrile. Prunasin + H2O <=> Mandelonitrile + D-Glucose (R02558, EC 3.2.1.21). Catalysed by beta-glucosidase: IM25_12980.
* Long-chain alcohol <=> Wax ester. Long-chain acyl-CoA + Long-chain alcohol <=> CoA + Wax ester (R13459, EC 2.3.1.75). Catalysed by wax synthase / diacylglycerol O-acyltransferase: IM25_03765, IM25_06760, IM25_14510, IM25_15920, IM25_19205, IM25_19475, IM25_21865.
* Prunasin <=> Amygdalin. Prunasin + D-Glucose <=> Amygdalin + H2O (R02985, EC 3.2.1.21). Catalysed by beta-glucosidase: IM25_12980.
* (S)-3-Hydroxybutanoyl-CoA <=> Crotonoyl-CoA. (S)-3-Hydroxybutanoyl-CoA <=> Crotonoyl-CoA + H2O (R03026, EC 4.2.1.17). Catalysed by enoyl-CoA hydratase: IM25_13775, IM25_20955; 3-hydroxyacyl-CoA dehydrogenase / enoyl-CoA hydratase / 3-hydroxybutyryl-CoA epimerase: IM25_08045.
* (S)-2-Methylbutanoyl-CoA <=> 2-Methylbut-2-enoyl-CoA. (S)-2-Methylbutanoyl-CoA + Acceptor <=> 2-Methylbut-2-enoyl-CoA + Reduced acceptor (R03172, EC 1.3.8.5, 1.3.8.7). Catalysed by acyl-CoA dehydrogenase: IM25_00795, IM25_03585, IM25_03605, IM25_04025, IM25_04530, IM25_04785, IM25_05225, IM25_05970, IM25_07270, IM25_10125, IM25_21590; short-chain 2-methylacyl-CoA dehydrogenase: IM25_05610.
* Links (S)-2-Methylbutanoyl-CoA and CoA. (S)-2-Methylbutanoyl-CoA + Enzyme N6-(dihydrolipoyl)lysine <=> CoA + [Dihydrolipoyllysine-residue (2-methylpropanoyl)transferase] S-(2-methylbutanoyl)dihydrolipoyllysine (R03174, EC 2.3.1.168). Catalysed by 2-oxoisovalerate dehydrogenase E2 component (dihydrolipoyl transacylase): IM25_13690.
* 5-Phosphoribosylamine <=> 5'-Phosphoribosylglycinamide. ATP + 5-Phosphoribosylamine + Glycine <=> ADP + Orthophosphate + 5'-Phosphoribosylglycinamide (R04144, EC 6.3.4.13). Catalysed by phosphoribosylamine---glycine ligase: IM25_09395.
* 5'-Phosphoribosylglycinamide <=> 5'-Phosphoribosyl-N-formylglycinamide. 10-Formyltetrahydrofolate + 5'-Phosphoribosylglycinamide <=> Tetrahydrofolate + 5'-Phosphoribosyl-N-formylglycinamide (R04325, EC 2.1.2.2). Catalysed by phosphoribosylglycinamide formyltransferase 1: IM25_10965.
* 5'-Phosphoribosyl-N-formylglycinamide <=> 2-(Formamido)-N1-(5'-phosphoribosyl)acetamidine. ATP + 5'-Phosphoribosyl-N-formylglycinamide + L-Glutamine + H2O <=> ADP + Orthophosphate + 2-(Formamido)-N1-(5'-phosphoribosyl)acetamidine + L-Glutamate (R04463, EC 6.3.5.3). Catalysed by phosphoribosylformylglycinamidine synthase subunit PurS: IM25_09610; phosphoribosylformylglycinamidine synthase subunit PurQ / glutaminase: IM25_09615; phosphoribosylformylglycinamidine synthase subunit PurL: IM25_09635.
* 2-(Formamido)-N1-(5'-phosphoribosyl)acetamidine <=> Aminoimidazole ribotide. ATP + 2-(Formamido)-N1-(5'-phosphoribosyl)acetamidine <=> ADP + Orthophosphate + Aminoimidazole ribotide (R04208, EC 6.3.3.1). Catalysed by phosphoribosylformylglycinamidine cyclo-ligase: IM25_09660.
* Aminoimidazole ribotide <=> 5-Carboxyamino-1-(5-phospho-D-ribosyl)imidazole. ATP + Aminoimidazole ribotide + HCO3- <=> ADP + Orthophosphate + 5-Carboxyamino-1-(5-phospho-D-ribosyl)imidazole (R07404, EC 6.3.4.18). Catalysed by 5-(carboxyamino)imidazole ribonucleotide synthase: IM25_22045.
* 5-Carboxyamino-1-(5-phospho-D-ribosyl)imidazole <=> 1-(5-Phospho-D-ribosyl)-5-amino-4-imidazolecarboxylate (R07405, EC 5.4.99.18). Catalysed by 5-(carboxyamino)imidazole ribonucleotide mutase: IM25_22040.
* 1-(5-Phospho-D-ribosyl)-5-amino-4-imidazolecarboxylate <=> 1-(5'-Phosphoribosyl)-5-amino-4-(N-succinocarboxamide)-imidazole. ATP + 1-(5-Phospho-D-ribosyl)-5-amino-4-imidazolecarboxylate + L-Aspartate <=> ADP + Orthophosphate + 1-(5'-Phosphoribosyl)-5-amino-4-(N-succinocarboxamide)-imidazole (R04591, EC 6.3.2.6). Catalysed by phosphoribosylaminoimidazole-succinocarboxamide synthase: IM25_09550.
* 1-(5'-Phosphoribosyl)-5-amino-4-(N-succinocarboxamide)-imidazole <=> 1-(5'-Phosphoribosyl)-5-amino-4-imidazolecarboxamide. 1-(5'-Phosphoribosyl)-5-amino-4-(N-succinocarboxamide)-imidazole <=> Fumarate + 1-(5'-Phosphoribosyl)-5-amino-4-imidazolecarboxamide (R04559, EC 4.3.2.2). Catalysed by adenylosuccinate lyase: IM25_09420.
* 1-(5'-Phosphoribosyl)-5-amino-4-imidazolecarboxamide <=> 1-(5'-Phosphoribosyl)-5-formamido-4-imidazolecarboxamide. 10-Formyltetrahydrofolate + 1-(5'-Phosphoribosyl)-5-amino-4-imidazolecarboxamide <=> Tetrahydrofolate + 1-(5'-Phosphoribosyl)-5-formamido-4-imidazolecarboxamide (R04560, EC 2.1.2.3). Catalysed by phosphoribosylaminoimidazolecarboxamide formyltransferase / IMP cyclohydrolase: IM25_10970.
* (2S,3S)-3-Hydroxy-2-methylbutanoyl-CoA <=> 2-Methylacetoacetyl-CoA. (2S,3S)-3-Hydroxy-2-methylbutanoyl-CoA + NAD+ <=> 2-Methylacetoacetyl-CoA + NADH + H+ (R04203, EC 1.1.1.35). Catalysed by 3-hydroxyacyl-CoA dehydrogenase: IM25_21175; 3-hydroxyacyl-CoA dehydrogenase / enoyl-CoA hydratase / 3-hydroxybutyryl-CoA epimerase: IM25_08045.
* (2S,3S)-3-Hydroxy-2-methylbutanoyl-CoA <=> 2-Methylbut-2-enoyl-CoA. (2S,3S)-3-Hydroxy-2-methylbutanoyl-CoA <=> 2-Methylbut-2-enoyl-CoA + H2O (R04204, EC 4.2.1.17). Catalysed by enoyl-CoA hydratase: IM25_13775, IM25_20955; 3-hydroxyacyl-CoA dehydrogenase / enoyl-CoA hydratase / 3-hydroxybutyryl-CoA epimerase: IM25_08045.
* 2-Octaprenyl-6-methoxy-1,4-benzoquinone <=> 2-Octaprenyl-3-methyl-6-methoxy-1,4-benzoquinone. 2-Octaprenyl-6-methoxy-1,4-benzoquinone + S-Adenosyl-L-methionine <=> 2-Octaprenyl-3-methyl-6-methoxy-1,4-benzoquinone + S-Adenosyl-L-homocysteine (R04990). Catalysed by demethylmenaquinone methyltransferase / 2-methoxy-6-polyprenyl-1,4-benzoquinol methylase: IM25_01000.
* Very-long-chain acyl-CoA <=> Very-long-chain alpha-carboxyacyl-CoA. ATP + Very-long-chain acyl-CoA + HCO3- <=> ADP + Orthophosphate + Very-long-chain alpha-carboxyacyl-CoA (R13256, EC 6.4.1.-). Catalysed by acetyl-CoA/propionyl-CoA/long-chain acyl-CoA carboxylase, biotin carboxylase, biotin carboxyl carrier protein: IM25_22110; long-chain acyl-CoA carboxylase carboxyl transferase subunit: IM25_07410; propionyl-CoA/long-chain acyl-CoA carboxylase carboxyl transferase subunit: IM25_22075; acyl-CoA carboxylase epsilon subunit: IM25_22080.
* Bilirubin <=> Biliverdin. Bilirubin + Oxidised coenzyme F420-(gamma-Glu)n <=> Biliverdin + Reduced coenzyme F420-(gamma-Glu)n (R12481, EC 1.3.98.-). Catalysed by F420H(2)-dependent biliverdin reductase: IM25_01595.
* Links Long-chain (3R)-3-hydroxyacyl-[acyl-carrier protein] and Long-chain trans-2-enoyl-[acyl-carrier protein]. Long-chain (3R)-3-hydroxyacyl-[acyl-carrier protein] <=> Long-chain trans-2-enoyl-[acyl-carrier protein] + H2O (R13260, EC 4.2.1.-). Catalysed by meromycolic acid (3R)-3-hydroxyacyl-[acyl-carrier protein] dehydratase HadA: IM25_00955; meromycolic acid (3R)-3-hydroxyacyl-[acyl-carrier protein] dehydratase HadB: IM25_00950.
* Links Very-long-chain (3R)-3-hydroxyacyl-[acyl-carrier protein] and Very-long-chain 3-oxoacyl-[acyl-carrier protein]. Very-long-chain (3R)-3-hydroxyacyl-[acyl-carrier protein] + NADP+ <=> Very-long-chain 3-oxoacyl-[acyl-carrier protein] + NADPH + H+ (R13263, EC 1.1.1.-). Catalysed by meromycolic acid 3-oxoacyl-[acyl-carrier protein] reductase: IM25_16715.
* Links Very-long-chain (3R)-3-hydroxyacyl-[acyl-carrier protein] and Very-long-chain trans-2-enoyl-[acyl-carrier protein]. Very-long-chain (3R)-3-hydroxyacyl-[acyl-carrier protein] <=> Very-long-chain trans-2-enoyl-[acyl-carrier protein] + H2O (R13264, EC 4.2.1.-). Catalysed by meromycolic acid (3R)-3-hydroxyacyl-[acyl-carrier protein] dehydratase HadA: IM25_00955; meromycolic acid (3R)-3-hydroxyacyl-[acyl-carrier protein] dehydratase HadB: IM25_00950.
* Links Very-long-chain acyl-[acyl-carrier protein] and Very-long-chain trans-2-enoyl-[acyl-carrier protein]. Very-long-chain acyl-[acyl-carrier protein] + NAD+ <=> Very-long-chain trans-2-enoyl-[acyl-carrier protein] + NADH + H+ (R13265, EC 1.3.1.118). Catalysed by meromycolic acid enoyl-[acyl-carrier protein] reductase: IM25_16720.
* Meromycolic acid <=> Meromycoloyl-[acp Pks13]. ATP + Meromycolic acid + Acyl-carrier protein <=> AMP + Diphosphate + Meromycoloyl-[acp Pks13] (R13274, EC 6.2.1.-). Catalysed by fatty acyl-AMP ligase FadD32: IM25_07400.
* Trehalose mycolic-beta-ketoester <=> Trehalose monomycolate. Trehalose monomycolate + NADP+ <=> Trehalose mycolic-beta-ketoester + NADPH + H+ (R13276). Catalysed by mycolic acid reductase: IM25_14260.
* Trehalose monomycolate <=> Trehalose dimycolate + alpha,alpha-Trehalose. 2 Trehalose monomycolate <=> alpha,alpha-Trehalose + Trehalose dimycolate (R13277, EC 2.3.1.122). Catalysed by diacylglycerol O-acyltransferase / trehalose O-mycolyltransferase / mycolyltransferase Ag85: IM25_00260, IM25_07380, IM25_10055.
* UDP-glucose <=> D-Glucose 1-phosphate. UTP + D-Glucose 1-phosphate <=> Diphosphate + UDP-glucose (R00289, EC 2.7.7.9). Catalysed by UTP--glucose-1-phosphate uridylyltransferase: IM25_02690, IM25_11105.
* UDP-glucose <=> Amylose. UDP-glucose + Amylose <=> UDP + Amylose (R00292, EC 2.4.1.11). Catalysed by glycogen synthase: IM25_20920.
* D-Fructose <=> D-Fructose 6-phosphate. ATP + D-Fructose <=> ADP + D-Fructose 6-phosphate (R00760, EC 2.7.1.4). Catalysed by fructokinase: IM25_11950.
* Sucrose <=> D-Fructose. Sucrose + H2O <=> D-Fructose + D-Glucose (R00801, EC 3.2.1.20). Catalysed by alpha-glucosidase: IM25_14445.
* UDP-glucose <=> alpha,alpha'-Trehalose 6-phosphate. UDP-glucose + alpha-D-Glucose 6-phosphate <=> UDP + alpha,alpha'-Trehalose 6-phosphate (R02737, EC 2.4.1.15). Catalysed by trehalose 6-phosphate synthase: IM25_01520, IM25_09285.
* alpha,alpha'-Trehalose 6-phosphate <=> alpha,alpha-Trehalose. alpha,alpha'-Trehalose 6-phosphate + H2O <=> alpha,alpha-Trehalose + Orthophosphate (R02778, EC 3.1.3.12). Catalysed by trehalose 6-phosphate phosphatase: IM25_17875.
* (S)-3-Methyl-2-oxopentanoic acid + Enzyme N6-(lipoyl)lysine <=> [Dihydrolipoyllysine-residue (2-methylpropanoyl)transferase] S-(2-methylbutanoyl)dihydrolipoyllysine + CO2 (R04225, EC 1.2.4.4). Catalysed by 2-oxoisovalerate dehydrogenase E1 component subunit alpha: IM25_13700; 2-oxoisovalerate dehydrogenase E1 component subunit beta: IM25_13695; 2-oxoisovalerate dehydrogenase E1 component: IM25_03155.
* Prephytoene diphosphate <=> all-trans-Phytoene + Diphosphate (R07270, EC 2.5.1.32). Catalysed by 15-cis-phytoene synthase: IM25_07005, IM25_19880.
* Enzyme N6-(dihydrolipoyl)lysine + NAD+ <=> Enzyme N6-(lipoyl)lysine + NADH + H+ (R07618, EC 1.8.1.4). Catalysed by dihydrolipoyl dehydrogenase: IM25_01670.
* Long-chain acyl-[acyl-carrier protein] + NAD+ <=> Long-chain trans-2-enoyl-[acyl-carrier protein] + NADH + H+ (R13261, EC 1.3.1.118). Catalysed by meromycolic acid enoyl-[acyl-carrier protein] reductase: IM25_16720.

[Other genes on the map]
* IM25_09300: L-lysine 6-monooxygenase [K10531; EC 1.14.13.195, 1.14.13.196]
* IM25_03165: 3-oxoacyl-ACP synthase [K11608; EC 2.3.1.301]
* IM25_07405: polyketide synthase [K12437]

[Modules complete in this genome]
* Valine/isoleucine biosynthesis, pyruvate => valine / 2-oxobutanoate => isoleucine (M00019)
* Cysteine biosynthesis, serine => cysteine (M00021)
* Shikimate pathway, phosphoenolpyruvate + erythrose-4P => chorismate (M00022)
* C10-C20 isoprenoid biosynthesis, bacteria (M00364)
* C10-C20 isoprenoid biosynthesis, archaea (M00365)
* Histidine biosynthesis, PRPP => histidine (M00026)
* Threonine biosynthesis, aspartate => homoserine => threonine (M00018)
* C5 isoprenoid biosynthesis, non-mevalonate pathway (M00096)
* Lycopene biosynthesis, geranylgeranyl-PP => lycopene (M00097)
* Leucine biosynthesis, 2-oxoisovalerate => 2-oxoisocaproate (M00432)
* Siroheme biosynthesis, glutamyl-tRNA => siroheme (M00846)
* dTDP-L-Rha biosynthesis, Glc-1P => dTDP-L-Rha (M00793)

[Related pathways]
* Glycolysis / Gluconeogenesis; Citrate cycle (TCA cycle); Pentose phosphate pathway; Mycolic acid biosynthesis; Steroid biosynthesis; Ubiquinone and other terpenoid-quinone biosynthesis; Arginine biosynthesis; Purine metabolism; Alanine, aspartate and glutamate metabolism; Glycine, serine and threonine metabolism; Monobactam biosynthesis; Cysteine and methionine metabolism; Valine, leucine and isoleucine degradation; Valine, leucine and isoleucine biosynthesis; Lysine biosynthesis; Carbapenem biosynthesis; Histidine metabolism; Tryptophan metabolism; Phenylalanine, tyrosine and tryptophan biosynthesis; Novobiocin biosynthesis; Cyanoamino acid metabolism; Starch and sucrose metabolism; Streptomycin biosynthesis; Polyketide sugar unit biosynthesis; Acarbose and validamycin biosynthesis; Glycerophospholipid metabolism; alpha-Linolenic acid metabolism; Glyoxylate and dicarboxylate metabolism; Butanoate metabolism; Riboflavin metabolism; Pantothenate and CoA biosynthesis; Porphyrin metabolism; Terpenoid backbone biosynthesis; Carotenoid biosynthesis; Biosynthesis of various plant secondary metabolites; Biosynthesis of siderophore group nonribosomal peptides
